Pathway: Glycerophospholipid metabolism - Blochmannia endosymbiont of Camponotus (Colobopsis) obliquus 757
KEGG pathway ben00564
Organism: Blochmannia endosymbiont of Camponotus (Colobopsis) obliquus 757 (Prokaryotes > Bacteria > Enterobacteria > Blochmanniella)
Projected from a reference pathway through KEGG orthologs, so not all of it need apply to this organism.
Class: Metabolism > Lipid metabolism

## Phosphatidylethanolamine (PE) biosynthesis, PA => PS => PE (module M00093, complete in this genome)
1) Phosphatidate => CDP-diacylglycerol. CTP + Phosphatidate <=> Diphosphate + CDP-diacylglycerol (R01799, EC 2.7.7.41). Catalysed by phosphatidate cytidylyltransferase: cdsA (BOBLI757_279).
2) CDP-diacylglycerol => Phosphatidylserine. CDP-diacylglycerol + L-Serine <=> CMP + Phosphatidylserine (R01800, EC 2.7.8.8). Catalysed by CDP-diacylglycerol---serine O-phosphatidyltransferase: pssA (BOBLI757_557).
3) Phosphatidylserine => Phosphatidylethanolamine. Phosphatidylserine <=> Phosphatidylethanolamine + CO2 (R02055, EC 4.1.1.65). Catalysed by phosphatidylserine decarboxylase: psd (BOBLI757_075).

## Further reactions
* sn-Glycerol 3-phosphate <=> Glycerone phosphate. sn-Glycerol 3-phosphate + NAD+ <=> Glycerone phosphate + NADH + H+ (R00842, EC 1.1.1.94). Catalysed by glycerol-3-phosphate dehydrogenase (NAD(P)+): gpsA (BOBLI757_613).
* 1-Acyl-sn-glycerol 3-phosphate => Phosphatidate. Phosphatidate + CoA <=> 1-Acyl-sn-glycerol 3-phosphate + Acyl-CoA (R02241, EC 2.3.1.51). Catalysed by 1-acyl-sn-glycerol-3-phosphate acyltransferase: plsC (BOBLI757_067).
* sn-Glycerol 3-phosphate <=> Glycerone phosphate. sn-Glycerol 3-phosphate + NADP+ <=> Glycerone phosphate + NADPH + H+ (R00844, EC 1.1.1.94). Catalysed by glycerol-3-phosphate dehydrogenase (NAD(P)+): gpsA.
* sn-Glycerol 3-phosphate => 1-Acyl-sn-glycerol 3-phosphate. Acyl phosphate + sn-Glycerol 3-phosphate <=> 1-Acyl-sn-glycerol 3-phosphate + Orthophosphate (R12241, EC 2.3.1.275). Catalysed by acyl phosphate:glycerol-3-phosphate acyltransferase: plsY (BOBLI757_060).
* CDP-diacylglycerol => Phosphatidylglycerophosphate. CDP-diacylglycerol + sn-Glycerol 3-phosphate <=> CMP + Phosphatidylglycerophosphate (R01801, EC 2.7.8.5). Catalysed by CDP-diacylglycerol---glycerol-3-phosphate 3-phosphatidyltransferase: pgsA (BOBLI757_417).
* Phosphatidylglycerophosphate => Phosphatidylglycerol. Phosphatidylglycerophosphate + H2O <=> Phosphatidylglycerol + Orthophosphate (R02029, EC 3.1.3.27). Catalysed by phosphatidylglycerophosphatase A: pgpA (BOBLI757_236).
* Phosphatidylglycerol => Cardiolipin. 2 Phosphatidylglycerol <=> Cardiolipin + Glycerol (R07390, EC 2.7.8.-). Catalysed by cardiolipin synthase A/B: cls (BOBLI757_436).

## Modules complete in this genome
* Phosphatidylethanolamine (PE) biosynthesis, PA => PS => PE (M00093)
